Oxidative phosphorylation - Candidatus Portiera aleyrodidarum BT-QVLC
KEGG pathway plr00190
Organism: Candidatus Portiera aleyrodidarum BT-QVLC (Prokaryotes > Bacteria > other Gammaproteobacteria > Portiera)
The steps and any description are KEGG's general ones. This genome's genes are matched to them by orthology.
Class: Metabolism > Energy metabolism

## Reactions
  Ubiquinone + NADH + H+ => Ubiquinol + NAD+. Ubiquinone + NADH + H+ + 4 H+ <=> Ubiquinol + NAD+ + 4 H+ (R11945, EC 7.1.1.2). Catalysed by NADH-quinone oxidoreductase subunit A: nuoA (PAQ_015); NADH-quinone oxidoreductase subunit B: nuoB (PAQ_014); NADH-quinone oxidoreductase subunit E: nuoE (PAQ_012); NADH-quinone oxidoreductase subunit F: nuoF (PAQ_011); NADH-quinone oxidoreductase subunit G: nuoG (PAQ_010); NADH-quinone oxidoreductase subunit H: nuoH (PAQ_009); NADH-quinone oxidoreductase subunit I: nuoI (PAQ_008); NADH-quinone oxidoreductase subunit J: nuoJ (PAQ_007); NADH-quinone oxidoreductase subunit K: nuoK (PAQ_006); NADH-quinone oxidoreductase subunit L: nuoL (PAQ_005); NADH-quinone oxidoreductase subunit M: nuoM (PAQ_004); NADH-quinone oxidoreductase subunit N: nuoN (PAQ_003); NADH-quinone oxidoreductase subunit C/D: nuoC (PAQ_013).

## Other genes on the map
  atpB (PAQ_028): F-type H+-transporting ATPase subunit a [K02108]
  atpF (PAQ_030): F-type H+-transporting ATPase subunit b [K02109]
  atpE (PAQ_029): F-type H+-transporting ATPase subunit c [K02110]
  atpA (PAQ_032): F-type H+/Na+-transporting ATPase subunit alpha [K02111; EC 7.1.2.2, 7.2.2.1]
  atpD (PAQ_034): F-type H+/Na+-transporting ATPase subunit beta [K02112; EC 7.1.2.2, 7.2.2.1]
  atpH (PAQ_031): F-type H+-transporting ATPase subunit delta [K02113]
  atpC (PAQ_035): F-type H+-transporting ATPase subunit epsilon [K02114]
  atpG (PAQ_033): F-type H+-transporting ATPase subunit gamma [K02115]
  cyoE (PAQ_137): heme o synthase [K02257; EC 2.5.1.141]
  cyoA (PAQ_133): cytochrome o ubiquinol oxidase subunit II [K02297; EC 7.1.1.3]
  cyoB (PAQ_134): cytochrome o ubiquinol oxidase subunit I [K02298; EC 7.1.1.3]
  cyoC (PAQ_135): cytochrome o ubiquinol oxidase subunit III [K02299]
  cyoD (PAQ_136): cytochrome o ubiquinol oxidase subunit IV [K02300]

## Modules complete in this genome
  NADH:quinone oxidoreductase, prokaryotes (M00144)
  Cytochrome o ubiquinol oxidase (M00417)
  F-type ATPase, prokaryotes and chloroplasts (M00157)
